bin_145 (David-Lee86/min-com-choc): uracil degradation I (reductive)
Organism: an organism or community that the file does not name
3 reactions and 1 gene.

1. 5,6-Dihydrouracil:NADP+ oxidoreductase
   uracil + NADPH + H+ → 5,6-dihydrouracil + NADP+  (cytosol)

2. 5,6-Dihydrouracil amidohydrolase
   H2O + 5,6-dihydrouracil → H+ + 3-ureidopropanoate  (cytosol)

3. N-Carbamoyl-beta-alanine amidohydrolase
   3-ureidopropanoate + H2O + 2 H+ → β-alanine + ammonium + CO2  (cytosol)
   Genes: bin_145_contig19_55649_56692_+